One subsystem of 794851.3 (emmamglass/PATHGENN), a genome-scale metabolic model of Helicobacter pylori Sat464: 3 reactions and 3 genes.
The model file names no subsystems; reactions are grouped by the subsystem or pathway that their identifiers have in BiGG, VMH, KEGG or MetaCyc, so a group may be only a fragment of its pathway.
Identifiers like hpt:HPSAT_04060 are KEGG genes, often of other species, which seem to stand in for this genome's matching genes.

- L-Glutamate <-> D-Glutamate in the cytosol. Glutamate Racemase (EC 5.1.1.3), encoded by hpt:HPSAT_04060.
- UDP-N-acetylmuramoyl-L-alanine + D-Glutamate + ATP -> UDP-N-acetylmuramoyl-L-alanyl-D-glutamate + ADP + Phosphate + H+ in the cytosol. UDP-N-acetylmuramoyl-L-alanine:D-glutamate ligase(ADP-forming) (EC 6.3.2.9), encoded by hpt:HPSAT_04290.
- ATP + L-Alanine + UDP-MurNAc -> ADP + Phosphate + H+ + UDP-N-acetylmuramoyl-L-alanine in the cytosol. UDP-N-acetylmuramate:L-alanine ligase (ADP-forming) (EC 6.3.2.8), encoded by hpt:HPSAT_03675.

Subsystem: D-Glutamine and D-glutamate metabolism